reduced_model_S20 (LewisLabUCSD/iCHO3K): CHONDROITIN SULFATE DEGRADATION
Organism: an organism or community that the file does not name
44 reactions and 13 genes.

- h2o + chondroitin sulfate a (galnac4s-glca) proteoglycan => protein-linked serine residue (glycosaminoglycan attachment site) + chondroitin sulfate a (galnac4s-glca), free chain in the lysosome. chondroitin sulfate A proteoglycan protease, lysosome (endosome), encoded by Hyal1.
- 2 h2o + chondroitin sulfate a (galnac4s-glca), free chain => H+ + sulfate + n-acetyl-d-galactosamine + chondroitin sulfate a (galnac4s-glca), degradation product 2 in the lysosome. Beta-N-Acetylhexosaminidase A, Lysosomal, encoded by Hexa or (Hexa and LOC100756663 and LOC100756951 and LOC100766960).
- h2o + chondroitin sulfate a (galnac4s-glca), degradation product 2 => d-glucuronate + chondroitin sulfate a (galnac4s-glca), degradation product 3 in the lysosome. beta-glucuronidase, lysosomal, encoded by Gusb.
- h2o + chondroitin sulfate a (galnac4s-glca), degradation product 3 <=> H+ + sulfate + chondroitin sulfate a (galnac4s-glca), degradation product 4 in the lysosome. N-acetylgalactosamine-4-sulfatase, lysosomal, encoded by Arsb.
- h2o + chondroitin sulfate a (galnac4s-glca), degradation product 4 => n-acetyl-d-galactosamine + chondroitin sulfate a (galnac4s-glca), degradation product 5 in the lysosome. beta-N-acetylhexosaminidase, lysosomal, encoded by Hexa or (Hexa and LOC100756663 and LOC100756951 and LOC100766960).
- 4 h2o + chondroitin sulfate a (galnac4s-glca), degradation product 5 => H+ + 2 d-galactose + d-glucuronate + sulfate + aldehydo-d-xylose in the lysosome. degradation of proteoglycan linkage region, lysosomal, no gene assigned.
- h2o + chondroitin sulfate a (galnac4s-glca), free chain <=> H+ + sulfate + chondroitin sulfate a (galnac4s-glca), degradation product 1 in the lysosome. N-acetylgalactosamine-4-sulfatase, lysosomal, encoded by Arsb.
- h2o + chondroitin sulfate a (galnac4s-glca), degradation product 1 => n-acetyl-d-galactosamine + chondroitin sulfate a (galnac4s-glca), degradation product 2 in the lysosome. beta-N-acetylhexosaminidase, lysosomal, encoded by Hexa or (Hexa and LOC100756663 and LOC100756951 and LOC100766960).
- h2o + chondroitin sulfate b / dermatan sulfate (idoa2s-galnac4s), free chain <=> H+ + sulfate + chondroitin sulfate b / dermatan sulfate (idoa2s-galnac4s), degradation product 1 in the lysosome. N-acetylgalactosamine-4-sulfatase, lysosomal, encoded by Arsb.
- h2o + chondroitin sulfate b / dermatan sulfate (idoa2s-galnac4s), degradation product 1 => n-acetyl-d-galactosamine + chondroitin sulfate b / dermatan sulfate (idoa2s-galnac4s), degradation product 2 in the lysosome. beta-N-acetylhexosaminidase, lysosomal, encoded by Hexa or (Hexa and LOC100756663 and LOC100756951 and LOC100766960).
- h2o + chondroitin sulfate b / dermatan sulfate (idoa2s-galnac4s), degradation product 2 => H+ + sulfate + chondroitin sulfate b / dermatan sulfate (idoa2s-galnac4s), degradation product 3 in the lysosome. iduronate-2-sulfatase, lysosomal, encoded by Ids.
- h2o + chondroitin sulfate b / dermatan sulfate (idoa2s-galnac4s), degradation product 3 => l-iduronate + chondroitin sulfate a (galnac4s-glca), degradation product 3 in the lysosome. alpha-L-iduronidase, lysosomal, encoded by Idua.
- h2o + chondroitin sulfate e (galnac4,6dis-glca), free chain <=> H+ + sulfate + chondroitin sulfate e (galnac4,6dis-glca), degradation product 1 in the lysosome. N-acetylgalactosamine-4-sulfatase, lysosomal, encoded by Arsb.
- h2o + chondroitin sulfate e (galnac4,6dis-glca), degradation product 1 <=> H+ + sulfate + chondroitin sulfate e (galnac4,6dis-glca), degradation product 2 in the lysosome. N-acetylgalactosamine-6-sulfatase, lysosomal, encoded by Ctsa and Glb1 and Galns and Neu1.
- h2o + chondroitin sulfate e (galnac4,6dis-glca), degradation product 2 => n-acetyl-d-galactosamine + chondroitin sulfate e (galnac4,6dis-glca), degradation product 3 in the lysosome. beta-N-acetylhexosaminidase, lysosomal, encoded by Hexa or (Hexa and LOC100756663 and LOC100756951 and LOC100766960).
- h2o + chondroitin sulfate e (galnac4,6dis-glca), degradation product 3 => d-glucuronate + chondroitin sulfate e (galnac4,6dis-glca), degradation product 4 in the lysosome. beta-glucuronidase, lysosomal, encoded by Gusb.
- 3 h2o + chondroitin sulfate e (galnac4,6dis-glca), degradation product 4 => 2 H+ + 2 sulfate + n-acetyl-d-galactosamine + chondroitin sulfate e (galnac4,6dis-glca), degradation product 7 in the lysosome. Beta-N-Acetylhexosaminidase A, Lysosomal, encoded by Hexa or (Hexa and LOC100756663 and LOC100756951 and LOC100766960).
- 5 h2o + chondroitin sulfate e (galnac4,6dis-glca), degradation product 7 => 2 H+ + 2 d-galactose + d-glucuronate + 2 sulfate + aldehydo-d-xylose in the lysosome. degradation of proteoglycan linkage region, lysosomal, no gene assigned.
- h2o + chondroitin sulfate e (galnac4,6dis-glca), degradation product 4 <=> H+ + sulfate + chondroitin sulfate e (galnac4,6dis-glca), degradation product 5 in the lysosome. N-acetylgalactosamine-4-sulfatase, lysosomal, encoded by Arsb.
- h2o + chondroitin sulfate e (galnac4,6dis-glca), degradation product 5 <=> H+ + sulfate + chondroitin sulfate e (galnac4,6dis-glca), degradation product 6 in the lysosome. N-acetylgalactosamine-6-sulfatase, lysosomal, encoded by Ctsa and Glb1 and Galns and Neu1.
- h2o + chondroitin sulfate e (galnac4,6dis-glca), degradation product 6 => n-acetyl-d-galactosamine + chondroitin sulfate e (galnac4,6dis-glca), degradation product 7 in the lysosome. beta-N-acetylhexosaminidase, lysosomal, encoded by Hexa or (Hexa and LOC100756663 and LOC100756951 and LOC100766960).
- h2o + chondroitin sulfate c (galnac6s-glca), free chain <=> H+ + sulfate + chondroitin sulfate c (galnac6s-glca), degradation product 1 in the lysosome. N-acetylgalactosamine-6-sulfatase, lysosomal, encoded by Ctsa and Glb1 and Galns and Neu1.
- h2o + chondroitin sulfate c (galnac6s-glca), degradation product 1 => n-acetyl-d-galactosamine + chondroitin sulfate c (galnac6s-glca), degradation product 2 in the lysosome. beta-N-acetylhexosaminidase, lysosomal, encoded by Hexa or (Hexa and LOC100756663 and LOC100756951 and LOC100766960).
- h2o + chondroitin sulfate c (galnac6s-glca), degradation product 2 => d-glucuronate + chondroitin sulfate c (galnac6s-glca), degradation product 3 in the lysosome. beta-glucuronidase, lysosomal, encoded by Gusb.
- 2 h2o + chondroitin sulfate c (galnac6s-glca), degradation product 3 => H+ + sulfate + n-acetyl-d-galactosamine + chondroitin sulfate c (galnac6s-glca), degradation product 5 in the lysosome. Beta-N-Acetylhexosaminidase A, Lysosomal, encoded by Hexa or (Hexa and LOC100756663 and LOC100756951 and LOC100766960).
- 4 h2o + chondroitin sulfate c (galnac6s-glca), degradation product 5 => H+ + 2 d-galactose + d-glucuronate + sulfate + aldehydo-d-xylose in the lysosome. degradation of proteoglycan linkage region, lysosomal, no gene assigned.
- h2o + chondroitin sulfate c (galnac6s-glca), degradation product 3 <=> H+ + sulfate + chondroitin sulfate c (galnac6s-glca), degradation product 4 in the lysosome. N-acetylgalactosamine-6-sulfatase, lysosomal, encoded by Ctsa and Glb1 and Galns and Neu1.
- h2o + chondroitin sulfate c (galnac6s-glca), degradation product 4 => n-acetyl-d-galactosamine + chondroitin sulfate c (galnac6s-glca), degradation product 5 in the lysosome. beta-N-acetylhexosaminidase, lysosomal, encoded by Hexa or (Hexa and LOC100756663 and LOC100756951 and LOC100766960).
- h2o + chondroitin sulfate d (glcnac6s-glca2s), free chain <=> H+ + sulfate + chondroitin sulfate d (glcnac6s-glca2s), degradation product 1 in the lysosome. N-acetylgalactosamine-6-sulfatase, lysosomal, encoded by Ctsa and Glb1 and Galns and Neu1.
- h2o + chondroitin sulfate d (glcnac6s-glca2s), degradation product 1 => n-acetyl-d-galactosamine + chondroitin sulfate d (glcnac6s-glca2s), degradation product 2 in the lysosome. beta-N-acetylhexosaminidase, lysosomal, encoded by Hexa or (Hexa and LOC100756663 and LOC100756951 and LOC100766960).
- h2o + chondroitin sulfate d (glcnac6s-glca2s), degradation product 2 => H+ + sulfate + chondroitin sulfate d (glcnac6s-glca2s), degradation product 3 in the lysosome. glucuronate-2-sulfatase, lysosomal, no gene assigned.
- h2o + chondroitin sulfate d (glcnac6s-glca2s), degradation product 3 => d-glucuronate + chondroitin sulfate d (glcnac6s-glca2s), degradation product 4 in the lysosome. beta-glucuronidase, lysosomal, encoded by Gusb.
- 2 h2o + chondroitin sulfate d (glcnac6s-glca2s), degradation product 4 => H+ + sulfate + n-acetyl-d-galactosamine + chondroitin sulfate d (glcnac6s-glca2s), degradation product 6 in the lysosome. Beta-N-Acetylhexosaminidase A, Lysosomal, encoded by Hexa or (Hexa and LOC100756663 and LOC100756951 and LOC100766960).
- h2o + chondroitin sulfate d (glcnac6s-glca2s), degradation product 6 => H+ + sulfate + chondroitin sulfate c (galnac6s-glca), degradation product 5 in the lysosome. glucuronate-2-sulfatase, lysosomal, no gene assigned.
- h2o + chondroitin sulfate d (glcnac6s-glca2s), degradation product 4 <=> H+ + sulfate + chondroitin sulfate d (glcnac6s-glca2s), degradation product 5 in the lysosome. N-acetylgalactosamine-6-sulfatase, lysosomal, encoded by Ctsa and Glb1 and Galns and Neu1.
- h2o + chondroitin sulfate d (glcnac6s-glca2s), degradation product 5 => n-acetyl-d-galactosamine + chondroitin sulfate d (glcnac6s-glca2s), degradation product 6 in the lysosome. beta-N-acetylhexosaminidase, lysosomal, encoded by Hexa or (Hexa and LOC100756663 and LOC100756951 and LOC100766960).
- h2o + chondroitin sulfate b / dermatan sulfate (idoa2s-galnac4s) proteoglycan => protein-linked serine residue (glycosaminoglycan attachment site) + chondroitin sulfate b / dermatan sulfate (idoa2s-galnac4s), free chain in the lysosome. chondroitin sulfate B proteoglycan protease, lysosome (endosome), encoded by Hyal1.
- 2 h2o + chondroitin sulfate b / dermatan sulfate (idoa2s-galnac4s), free chain => H+ + sulfate + n-acetyl-d-galactosamine + chondroitin sulfate b / dermatan sulfate (idoa2s-galnac4s), degradation product 2 in the lysosome. Beta-N-Acetylhexosaminidase A, Lysosomal, encoded by Hexa or (Hexa and LOC100756663 and LOC100756951 and LOC100766960).
- h2o + chondroitin sulfate c (galnac6s-glca) proteoglycan => protein-linked serine residue (glycosaminoglycan attachment site) + chondroitin sulfate c (galnac6s-glca), free chain in the lysosome. chondroitin sulfate C proteoglycan protease, lysosome (endosome), encoded by Hyal1.
- 2 h2o + chondroitin sulfate c (galnac6s-glca), free chain => H+ + sulfate + n-acetyl-d-galactosamine + chondroitin sulfate c (galnac6s-glca), degradation product 2 in the lysosome. Beta-N-Acetylhexosaminidase A, Lysosomal, encoded by Hexa or (Hexa and LOC100756663 and LOC100756951 and LOC100766960).
- h2o + chondroitin sulfate d (glcnac6s-glca2s) proteoglycan => protein-linked serine residue (glycosaminoglycan attachment site) + chondroitin sulfate d (glcnac6s-glca2s), free chain in the lysosome. chondroitin sulfate D proteoglycan protease, lysosome (endosome), encoded by Hyal1.
- 2 h2o + chondroitin sulfate d (glcnac6s-glca2s), free chain => H+ + sulfate + n-acetyl-d-galactosamine + chondroitin sulfate d (glcnac6s-glca2s), degradation product 2 in the lysosome. Beta-N-Acetylhexosaminidase A, Lysosomal, encoded by Hexa or (Hexa and LOC100756663 and LOC100756951 and LOC100766960).
- h2o + chondroitin sulfate e (galnac4,6dis-glca) proteoglycan => protein-linked serine residue (glycosaminoglycan attachment site) + chondroitin sulfate e (galnac4,6dis-glca), free chain in the lysosome. chondroitin sulfate E proteoglycan protease, lysosome (endosome), encoded by Hyal1.
- 3 h2o + chondroitin sulfate e (galnac4,6dis-glca), free chain => 2 H+ + 2 sulfate + n-acetyl-d-galactosamine + chondroitin sulfate e (galnac4,6dis-glca), degradation product 3 in the lysosome. Beta-N-Acetylhexosaminidase A, Lysosomal, encoded by Hexa or (Hexa and LOC100756663 and LOC100756951 and LOC100766960).

Genes: Hyal1, Gusb, Idua, Hexa, LOC100756663, LOC100756951, LOC100766960, Ids, Arsb, Ctsa, Glb1, Galns, Neu1